arg_ana (SBRG/MetPath): Nucleotide Salvage Pathway
Organism: Escherichia coli str. K-12 substr. MG1655
140 reactions and 78 genes.

1. 2',3'-cyclic-nucleotide phosphodiesterase (UMP) (periplasm), EC 3.1.4.16
   2',3'-Cyclic UMP + H2O -> 3'-UMP + H+  (periplasm)
   Genes: cpdB [b4213]

2. 3'-nucleotidase (UMP) (periplasm), EC 3.1.3.6
   3'-UMP + H2O -> Phosphate + Uridine  (periplasm)
   Genes: cpdB [b4213]

3. 2',3'-cyclic-nucleotide phosphodiesterase (CMP) (periplasm), EC 3.1.4.16
   2',3'-Cyclic CMP + H2O -> 3'-cmp + H+  (periplasm)
   Genes: cpdB [b4213]

4. 3'-nucleotidase (CMP) (periplasm), EC 3.1.3.6
   3'-cmp + H2O -> Cytidine + Phosphate  (periplasm)
   Genes: cpdB [b4213]

5. 2',3'-cyclic-nucleotide phosphodiesterase (AMP) (periplasm), EC 3.1.4.16
   2',3'-Cyclic AMP + H2O -> 3'-AMP + H+  (periplasm)
   Genes: cpdB [b4213]

6. 3'-nucleotidase (AMP) (periplasm), EC 3.1.3.6
   3'-AMP + H2O -> Adenosine + Phosphate  (periplasm)
   Genes: cpdB [b4213]

7. 2',3'-cyclic-nucleotide phosphodiesterase (GMP) (periplasm), EC 3.1.4.16
   2',3'-Cyclic GMP + H2O -> 3'-GMP + H+  (periplasm)
   Genes: cpdB [b4213]

8. 3'-nucleotidase (GMP) (periplasm), EC 3.1.3.6
   3'-GMP + H2O -> Guanosine + Phosphate  (periplasm)
   Genes: cpdB [b4213]

9. Adenylate kinase, EC 2.7.4.3
   AMP + ATP <-> 2 ADP  (cytosol)
   Genes: adk [b0474]

10. Adentylate kinase (GTP), EC 2.7.4.10, 2.7.4.4
   AMP + GTP <-> ADP + GDP  (cytosol)
   Genes: adk [b0474]

11. Adenylate cyclase, EC 4.6.1.1
   ATP -> CAMP + Diphosphate  (cytosol)
   Genes: cyaA [b3806]

12. 3',5'-cyclic-nucleotide phosphodiesterase, EC 3.1.4.17, 3.1.4.53
   CAMP + H2O -> AMP + H+  (cytosol)
   Genes: dosP [b1489]

13. ADPribose diphosphatase, EC 3.6.1.13
   ADPribose + H2O -> AMP + 2 H+ + Alpha-D-Ribose 5-phosphate  (cytosol)
   Genes: nudE [b3397] or nudF [b3034]

14. AMP nucleosidase, EC 3.2.2.4
   AMP + H2O -> Adenine + Alpha-D-Ribose 5-phosphate  (cytosol)
   Genes: amn [b1982]

15. Adenine deaminase, EC 3.5.4.2
   Adenine + H+ + H2O -> Hypoxanthine + Ammonium  (cytosol)
   Genes: adeD [b3665]

16. Hypoxanthine dehydrogenase, EC 1.17.1.4
   H2O + Hypoxanthine + NAD+ -> H+ + NADH + Xanthine  (cytosol)
   Genes: xdhA [b2866] and xdhB [b2867] and xdhC [b2868]

17. Purine-nucleoside phosphorylase (Xanthosine), EC 2.4.2.-, 2.4.2.1
   Phosphate + Xanthosine <-> Alpha-D-Ribose 1-phosphate + Xanthine  (cytosol)
   Genes: xapA [b2407]

18. Purine-nucleoside phosphorylase (Adenosine), EC 2.4.2.1
   Adenosine + Phosphate <-> Adenine + Alpha-D-Ribose 1-phosphate  (cytosol)
   Genes: deoD [b4384]

19. Adenine phosphoribosyltransferase, EC 2.4.2.7, 2.4.2.8
   Adenine + 5-Phospho-alpha-D-ribose 1-diphosphate -> AMP + Diphosphate  (cytosol)
   Genes: apt [b0469]

20. Purine-nucleoside phosphorylase (Deoxyadenosine), EC 2.4.2.1
   Deoxyadenosine + Phosphate <-> 2-Deoxy-D-ribose 1-phosphate + Adenine  (cytosol)
   Genes: deoD [b4384]

21. Deoxyuridine phosphorylase, EC 2.4.2.1, 2.4.2.2, 2.4.2.3
   Deoxyuridine + Phosphate <-> 2-Deoxy-D-ribose 1-phosphate + Uracil  (cytosol)
   Genes: deoA [b4382] or deoD [b4384]

22. Purine-nucleoside phosphorylase (Deoxyguanosine), EC 2.4.2.1, 2.4.2.4
   Deoxyguanosine + Phosphate <-> 2-Deoxy-D-ribose 1-phosphate + Guanine  (cytosol)
   Genes: xapA [b2407] or deoD [b4384]

23. Purine-nucleoside phosphorylase (Deoxyinosine), EC 2.4.2.1, 2.4.2.4
   Deoxyinosine + Phosphate <-> 2-Deoxy-D-ribose 1-phosphate + Hypoxanthine  (cytosol)
   Genes: xapA [b2407] or deoD [b4384]

24. Thymidine phosphorylase, EC 2.4.2.2, 2.4.2.4
   Phosphate + Thymidine <-> 2-Deoxy-D-ribose 1-phosphate + Thymine  (cytosol)
   Genes: deoA [b4382]

25. Hypoxanthine phosphoribosyltransferase (Hypoxanthine), EC 2.4.2.8
   Hypoxanthine + 5-Phospho-alpha-D-ribose 1-diphosphate -> IMP + Diphosphate  (cytosol)
   Genes: gpt [b0238] or hpt [b0125]

26. 5'-nucleotidase (IMP), EC 3.1.3.5, 3.1.3.99
   H2O + IMP -> Inosine + Phosphate  (cytosol)
   Genes: umpG [b2744]

27. Inosine hydrolase, EC 3.2.2.1, 3.2.2.2, 3.2.2.8
   H2O + Inosine -> Hypoxanthine + D-Ribose  (cytosol)
   Genes: rihC [b0030]

28. Purine-nucleoside phosphorylase (Inosine), EC 2.4.2.1, 2.4.2.15
   Inosine + Phosphate <-> Hypoxanthine + Alpha-D-Ribose 1-phosphate  (cytosol)
   Genes: xapA [b2407] or deoD [b4384]

29. Purine-nucleoside phosphorylase (Guanosine), EC 2.4.2.1, 2.4.2.15
   Guanosine + Phosphate <-> Guanine + Alpha-D-Ribose 1-phosphate  (cytosol)
   Genes: xapA [b2407] or deoD [b4384]

30. Guanine deaminase, EC 3.5.4.3
   Guanine + H+ + H2O -> Ammonium + Xanthine  (cytosol)
   Genes: guaD [b2883]

31. Xanthine dehydrogenase, EC 1.17.1.4
   H2O + NAD+ + Xanthine -> H+ + NADH + Urate  (cytosol)
   Genes: xdhA [b2866] and xdhB [b2867] and xdhC [b2868]

32. Xanthine phosphoribosyltransferase, EC 2.4.2.22, 2.4.2.8
   5-Phospho-alpha-D-ribose 1-diphosphate + Xanthine -> Diphosphate + Xanthosine 5'-phosphate  (cytosol)
   Genes: gpt [b0238]

33. 5'-nucleotidase (XMP), EC 3.1.3.5
   H2O + Xanthosine 5'-phosphate -> Phosphate + Xanthosine  (cytosol)
   Genes: umpG [b2744]

34. Xanthosine hydrolase, EC 3.2.2.1
   H2O + Xanthosine -> D-Ribose + Xanthine  (cytosol)
   Genes: rihC [b0030]

35. Guanine phosphoribosyltransferase, EC 2.4.2.22, 2.4.2.7, 2.4.2.8
   Guanine + 5-Phospho-alpha-D-ribose 1-diphosphate -> GMP + Diphosphate  (cytosol)
   Genes: gpt [b0238] or hpt [b0125]

36. Guanylate kinase (GMP:ATP), EC 2.7.4.8
   ATP + GMP <-> ADP + GDP  (cytosol)
   Genes: gmk [b3648]

37. 5'-nucleotidase (GMP), EC 3.1.3.5
   GMP + H2O -> Guanosine + Phosphate  (cytosol)
   Genes: umpG [b2744]

38. Guanosine kinase, EC 2.7.1.73
   ATP + Guanosine -> ADP + GMP + H+  (cytosol)
   Genes: gsk [b0477]

39. Pyrimidine-nucleoside phosphorylase (uracil), EC 2.4.2.2, 2.4.2.3
   Phosphate + Uridine <-> Alpha-D-Ribose 1-phosphate + Uracil  (cytosol)
   Genes: udp [b3831]

40. Dihydrouracil dehydrogenase (NAD), EC 1.3.1.1
   5,6-dihydrouracil + NAD+ <-> H+ + NADH + Uracil  (cytosol)
   Genes: preA [b2147] and preT [b2146]

41. Pyrimidine oxygenase
   H+ + NADH + O2 + Uracil -> NAD+ + Ureidoacrylate peracid  (cytosol)
   Genes: rutA [b1012] and rutF [b1007]

42. Peroxyureidoacrylate hydrolase, EC 3.5.1.110
   H2O + Ureidoacrylate peracid -> Carbamate + H+ + Peroxyaminoacrylate  (cytosol)
   Genes: rutB [b1011]

43. Carbamate deaminase, EC 3.5.1.110, 4.2.1.104
   Carbamate + 2 H+ -> CO2 + Ammonium  (cytosol)
   Genes: none (spontaneous)

44. Peroxyaminoacrylate reductase
   NADH + Peroxyaminoacrylate -> 3-Aminoacrylate + H2O + NAD+  (cytosol)
   Genes: rutC [b1010]

45. 3-aminoacrylate hydrolase, EC 3.5.1.-
   3-Aminoacrylate + H+ + H2O -> Malonate semialdehyde + Ammonium  (cytosol)
   Genes: rutD [b1009]

46. Malonic semialdehyde reductase, EC 1.1.1.-, 1.1.1.298
   H+ + Malonate semialdehyde + NADPH -> 3-Hydroxypropanoate + NADP+  (cytosol)
   Genes: rutE [b1008] or ydfG [b1539]

47. Uracil phosphoribosyltransferase, EC 2.4.2.9
   5-Phospho-alpha-D-ribose 1-diphosphate + Uracil -> Diphosphate + UMP  (cytosol)
   Genes: upp [b2498]

48. 5'-nucleotidase (UMP), EC 3.1.3.5
   H2O + UMP -> Phosphate + Uridine  (cytosol)
   Genes: umpG [b2744] or yjjG [b4374]

49. Uridine kinase (GTP:Uridine), EC 2.7.1.48
   GTP + Uridine -> GDP + H+ + UMP  (cytosol)
   Genes: udk [b2066]

50. UMP kinase, EC 2.7.4.14, 2.7.4.22, 2.7.4.4
   ATP + UMP <-> ADP + UDP  (cytosol)
   Genes: cmk [b0910] or pyrH [b0171]

51. Insosine kinase, EC 2.7.1.73
   ATP + Inosine -> ADP + H+ + IMP  (cytosol)
   Genes: gsk [b0477]

52. Ap4A synthetase, EC 2.7.7
   2 ATP + H+ -> P1,P4-Bis(5'-adenosyl) tetraphosphate + Diphosphate  (cytosol)
   Genes: lysU [b4129]

53. Ap4A hydrolase, EC 3.6.1.41
   P1,P4-Bis(5'-adenosyl) tetraphosphate + H2O -> 2 ADP + 2 H+  (cytosol)
   Genes: apaH [b0049]

54. Ap5A hydrolase, EC 3.6.1.61
   P1,P5-Bis(5'-adenosyl) pentaphosphate + H2O -> ADP + ATP + 2 H+  (cytosol)
   Genes: apaH [b0049]

55. ATP amine hydrolysis (spontaneous), EC 3.5.4.17, 3.5.4.18
   ATP + H+ + H2O -> ITP + Ammonium  (cytosol)
   Genes: none (spontaneous)

56. Adentylate kinase (ITP)
   AMP + ITP <-> ADP + IDP  (cytosol)
   Genes: adk [b0474]

57. Nucleoside-triphosphatase (ITP), EC 3.6.1, 3.6.1.5
   H2O + ITP -> H+ + IDP + Phosphate  (cytosol)
   Genes: rsgA [b4161] or yjjX [b4394]

58. Nucleoside triphosphate pyrophosphorylase (itp), EC 3.6.1.-, 3.6.1.8, 3.6.1.9
   H2O + ITP -> H+ + IMP + Diphosphate  (cytosol)
   Genes: rdgB [b2954]

59. CMP nucleosidase, EC 3.2.2.10
   CMP + H2O -> Cytosine + Alpha-D-Ribose 5-phosphate  (cytosol)

60. Cytosine deaminase, EC 3.5.4.1
   Cytosine + H+ + H2O -> Ammonium + Uracil  (cytosol)
   Genes: codA [b0337]

61. Cytidylate kinase (CMP), EC 2.7.4.14, 2.7.4.25
   ATP + CMP <-> ADP + CDP  (cytosol)
   Genes: cmk [b0910]

62. Nucleoside-diphosphate kinase (ATP:CDP), EC 2.7.4.6
   ATP + CDP <-> ADP + CTP  (cytosol)
   Genes: ndk [b2518] or adk [b0474]

63. Nucleoside-triphosphatase (CTP), EC 3.6.1.15, 3.6.1.5
   CTP + H2O -> CDP + H+ + Phosphate  (cytosol)
   Genes: rsgA [b4161]

64. Ribonucleoside-diphosphate reductase (CDP), EC 1.17.4.1
   CDP + Reduced thioredoxin -> DCDP + H2O + Oxidized thioredoxin  (cytosol)
   Genes: ((nrdA [b2234] and nrdB [b2235]) and trxA [b3781]) or ((nrdA [b2234] and nrdB [b2235]) and trxC [b2582])

65. Cytidylate kinase (dCMP), EC 2.7.4.13, 2.7.4.14, 2.7.4.25
   ATP + DCMP <-> ADP + DCDP  (cytosol)
   Genes: cmk [b0910]

66. Nucleoside-diphosphate kinase (ATP:dCDP), EC 2.7.4.6
   ATP + DCDP <-> ADP + DCTP  (cytosol)
   Genes: adk [b0474] or ndk [b2518]

67. DCTP deaminase, EC 3.5.4.13
   DCTP + H+ + H2O -> DUTP + Ammonium  (cytosol)
   Genes: dcd [b2065]

68. DUTP diphosphatase, EC 3.6.1.-, 3.6.1.23, 3.6.1.9
   DUTP + H2O -> DUMP + H+ + Diphosphate  (cytosol)
   Genes: dut [b3640] or nudI [b2251]

69. 5'-nucleotidase (dUMP), EC 3.1.3.5, 3.1.3.89
   DUMP + H2O -> Deoxyuridine + Phosphate  (cytosol)
   Genes: yfbR [b2291] or umpG [b2744] or yjjG [b4374]

70. Deoxyuridine kinase (ATP:Deoxyuridine), EC 2.7.1.145, 2.7.1.21
   ATP + Deoxyuridine -> ADP + DUMP + H+  (cytosol)
   Genes: tdk [b1238]

71. Thymidylate synthase, EC 2.1.1.45
   DUMP + 5,10-Methylenetetrahydrofolate -> 7,8-Dihydrofolate + DTMP  (cytosol)
   Genes: thyA [b2827]

72. DTMP kinase, EC 2.7.4.12, 2.7.4.13, 2.7.4.9
   ATP + DTMP <-> ADP + DTDP  (cytosol)
   Genes: tmk [b1098]

73. Nucleoside-diphosphate kinase (ATP:dTDP), EC 2.7.4.6
   ATP + DTDP <-> ADP + DTTP  (cytosol)
   Genes: adk [b0474] or ndk [b2518]

74. Nucleoside triphosphate pyrophosphorylase (dttp), EC 3.6.1.19, 3.6.1.9
   DTTP + H2O -> DTMP + H+ + Diphosphate  (cytosol)
   Genes: mazG [b2781] or nudI [b2251]

75. 5'-nucleotidase (dTMP), EC 3.1.3.35, 3.1.3.5, 3.1.3.89
   DTMP + H2O -> Phosphate + Thymidine  (cytosol)
   Genes: yfbR [b2291] or umpG [b2744] or yjjG [b4374]

76. Thymidine kinase (ATP:thymidine), EC 2.7.1.145, 2.7.1.21
   ATP + Thymidine -> ADP + DTMP + H+  (cytosol)
   Genes: tdk [b1238]

77. Nucleoside-diphosphate kinase (ATP:dUDP), EC 2.7.4.6
   ATP + DUDP <-> ADP + DUTP  (cytosol)
   Genes: ndk [b2518] or adk [b0474]

78. Nucleoside triphosphate pyrophosphorylase (dctp), EC 3.6.1.12, 3.6.1.65, 3.6.1.9
   DCTP + H2O -> DCMP + H+ + Diphosphate  (cytosol)
   Genes: mazG [b2781] or nudI [b2251] or nudG [b1759]

79. 5'-nucleotidase (dCMP), EC 3.1.3.5, 3.1.3.89
   DCMP + H2O -> Deoxycytidine + Phosphate  (cytosol)
   Genes: umpG [b2744] or yfbR [b2291]

80. Deoxycytidine deaminase, EC 3.5.4.5
   Deoxycytidine + H+ + H2O -> Deoxyuridine + Ammonium  (cytosol)
   Genes: cdd [b2143]

81. Ribonucleoside-diphosphate reductase (CDP) (glutaredoxin)
   CDP + Glutaredoxin (reduced) -> DCDP + Glutaredoxin (oxidized) + H2O  (cytosol)
   Genes: (grxA [b0849] and (nrdE [b2675] and nrdF [b2676])) or (grxC [b3610] and (nrdE [b2675] and nrdF [b2676])) or (grxD [b1654] and (nrdE [b2675] and nrdF [b2676])) or (grxB [b1064] and (nrdE [b2675] and nrdF [b2676]))

82. Nucleoside triphosphate pyrophosphorylase (ctp), EC 3.6.1.65, 3.6.1.8, 3.6.1.9
   CTP + H2O -> CMP + H+ + Diphosphate  (cytosol)
   Genes: nudG [b1759] or mazG [b2781]

83. Ribonucleoside-triphosphate reductase (CTP) (flavodoxin)
   CTP + 2 Flavodoxin reduced + 2 H+ -> DCTP + 2 Flavodoxin semi oxidized + H2O  (cytosol)
   Genes: (fldA [b0684] and fpr [b3924] and nrdD [b4238] and nrdG [b4237]) or (fldB [b2895] and fpr [b3924] and nrdD [b4238] and nrdG [b4237]) or (fldA [b0684] and nrdD [b4238]) or (fldB [b2895] and nrdD [b4238])

84. Gp4G hydrolase
   P1,P4-Bis(5'-guanosyl) tetraphosphate + H2O -> 2 GDP + 2 H+  (cytosol)
   Genes: apaH [b0049]

85. GTP amine hydrolysis (spontaneous)
   GTP + H+ + H2O -> Ammonium + XTP  (cytosol)
   Genes: none (spontaneous)

86. Nucleoside-triphosphatase (XTP), EC 3.6.1
   H2O + XTP -> H+ + Phosphate + XDP  (cytosol)
   Genes: yjjX [b4394]

87. Nucleoside triphosphate pyrophosphorylase (xtp), EC 3.6.1.-, 3.6.1.66
   H2O + XTP -> H+ + Diphosphate + Xanthosine 5'-phosphate  (cytosol)
   Genes: rdgB [b2954]

88. Guanylate cyclase, EC 4.6.1.1, 4.6.1.2
   GTP -> 3',5'-Cyclic GMP + Diphosphate  (cytosol)

89. 3',5'-cyclic-nucleotide phosphodiesterase, EC 3.1.4.17, 3.1.4.35
   3',5'-Cyclic GMP + H2O -> GMP + H+  (cytosol)
   Genes: dosP [b1489]

90. Nucleoside-diphosphate kinase (ATP:GDP), EC 2.7.4.6
   ATP + GDP <-> ADP + GTP  (cytosol)
   Genes: adk [b0474] or ndk [b2518]

91. Nucleoside-diphosphate kinase (ATP:UDP), EC 2.7.4.6
   ATP + UDP <-> ADP + UTP  (cytosol)
   Genes: adk [b0474] or ndk [b2518]

92. Nucleoside triphosphate pyrophosphorylase (utp), EC 3.6.1.8, 3.6.1.9
   H2O + UTP -> H+ + Diphosphate + UMP  (cytosol)
   Genes: mazG [b2781]

93. Ribonucleoside-triphosphate reductase (UTP) (flavodoxin)
   2 Flavodoxin reduced + 2 H+ + UTP -> DUTP + 2 Flavodoxin semi oxidized + H2O  (cytosol)
   Genes: (fldA [b0684] and fpr [b3924] and nrdD [b4238] and nrdG [b4237]) or (fldB [b2895] and fpr [b3924] and nrdD [b4238] and nrdG [b4237]) or (fldA [b0684] and nrdD [b4238]) or (fldB [b2895] and nrdD [b4238])

94. Nicotinate-nucleotide adenylyltransferase, EC 2.7.7.1, 2.7.7.18
   ATP + H+ + Nicotinate D-ribonucleotide <-> Deamino-NAD+ + Diphosphate  (cytosol)
   Genes: nadD [b0639]

95. 5'-nucleotidase (XMP), EC 3.1.3.5
   H2O + Xanthosine 5'-phosphate -> Phosphate + Xanthosine  (periplasm)
   Genes: ushA [b0480] or aphA [b4055]

96. 5'-nucleotidase (IMP), EC 3.1.3.5, 3.1.3.99
   H2O + IMP -> Inosine + Phosphate  (periplasm)
   Genes: ushA [b0480] or aphA [b4055]

97. 5'-nucleotidase (dIMP) (periplasm)
   DIMP + H2O -> Deoxyinosine + Phosphate  (periplasm)
   Genes: ushA [b0480] or aphA [b4055]

98. 5'-nucleotidase (dUMP), EC 3.1.3.5, 3.1.3.89
   DUMP + H2O -> Deoxyuridine + Phosphate  (periplasm)
   Genes: ushA [b0480] or aphA [b4055]

99. 5'-nucleotidase (UMP), EC 3.1.3.5
   H2O + UMP -> Phosphate + Uridine  (periplasm)
   Genes: ushA [b0480] or aphA [b4055]

100. 5'-nucleotidase (dCMP), EC 3.1.3.5, 3.1.3.89
   DCMP + H2O -> Deoxycytidine + Phosphate  (periplasm)
   Genes: ushA [b0480] or aphA [b4055]

101. 5'-nucleotidase (CMP), EC 3.1.3.5, 3.1.3.91
   CMP + H2O -> Cytidine + Phosphate  (cytosol)
   Genes: umpG [b2744]

102. Cytidine deaminase, EC 3.5.4.5
   Cytidine + H+ + H2O -> Ammonium + Uridine  (cytosol)
   Genes: cdd [b2143]

103. Cytidine kinase (GTP), EC 2.7.1.213, 2.7.1.48
   Cytidine + GTP -> CMP + GDP + H+  (cytosol)
   Genes: udk [b2066]

104. 5'-nucleotidase (CMP), EC 3.1.3.5, 3.1.3.91
   CMP + H2O -> Cytidine + Phosphate  (periplasm)
   Genes: ushA [b0480] or aphA [b4055]

105. 5'-nucleotidase (dTMP), EC 3.1.3.35, 3.1.3.5, 3.1.3.89
   DTMP + H2O -> Phosphate + Thymidine  (periplasm)
   Genes: ushA [b0480] or aphA [b4055]

106. 5'-nucleotidase (dAMP), EC 3.1.3.5, 3.1.3.89
   DAMP + H2O -> Deoxyadenosine + Phosphate  (periplasm)
   Genes: ushA [b0480] or aphA [b4055]

107. 5'-nucleotidase (AMP), EC 3.1.3.5
   AMP + H2O -> Adenosine + Phosphate  (cytosol)
   Genes: umpG [b2744]

108. Adenosine deaminase, EC 3.5.4.4
   Adenosine + H+ + H2O -> Inosine + Ammonium  (cytosol)
   Genes: add [b1623]

109. Adenosine kinase, EC 2.7.1.20, 2.7.1.74
   Adenosine + ATP -> ADP + AMP + H+  (cytosol)
   Genes: adk [b0474]

110. 5'-nucleotidase (AMP), EC 3.1.3.5
   AMP + H2O -> Adenosine + Phosphate  (periplasm)
   Genes: ushA [b0480] or aphA [b4055]

111. 5'-nucleotidase (dGMP), EC 3.1.3.5, 3.1.3.89
   DGMP + H2O -> Deoxyguanosine + Phosphate  (periplasm)
   Genes: ushA [b0480] or aphA [b4055]

112. 5'-nucleotidase (GMP), EC 3.1.3.5
   GMP + H2O -> Guanosine + Phosphate  (periplasm)
   Genes: ushA [b0480] or aphA [b4055]

113. Nucleoside-triphosphatase (ATP), EC 3.6.1.15, 3.6.1.3, 3.6.1.5
   ATP + H2O -> ADP + H+ + Phosphate  (cytosol)
   Genes: hscC [b0650] or rsgA [b4161]

114. Nucleoside-triphosphatase (GTP), EC 3.6.1.15, 3.6.1.5, 3.6.5.1
   GTP + H2O -> GDP + H+ + Phosphate  (cytosol)
   Genes: rsgA [b4161]

115. Nucleoside-triphosphatase (GTP) (periplasm), EC 3.6.1.15, 3.6.1.5, 3.6.5.1
   GTP + H2O -> GDP + H+ + Phosphate  (periplasm)
   Genes: appA [b0980]

116. Nucleoside triphosphate pyrophosphorylase (gtp), EC 3.6.1.-, 3.6.1.8, 3.6.1.9
   GTP + H2O -> GMP + H+ + Diphosphate  (cytosol)
   Genes: mutT [b0099] or mazG [b2781]

117. Nucleoside triphosphate pyrophosphorylase (atp), EC 3.6.1.8, 3.6.1.9
   ATP + H2O -> AMP + H+ + Diphosphate  (cytosol)
   Genes: mazG [b2781]

118. Nucleoside triphosphate tripolyhydrolase
   GTP + H2O -> Guanosine + Inorganic triphosphate  (cytosol)
   Genes: dgt [b0160]

119. Ribonucleoside-diphosphate reductase (ADP), EC 1.17.4.1
   ADP + Reduced thioredoxin -> DADP + H2O + Oxidized thioredoxin  (cytosol)
   Genes: ((nrdA [b2234] and nrdB [b2235]) and trxC [b2582]) or ((nrdA [b2234] and nrdB [b2235]) and trxA [b3781])

120. Deoxyadenylate kinase, EC 2.7.4.11, 2.7.4.13, 2.7.4.3
   ATP + DAMP <-> ADP + DADP  (cytosol)
   Genes: adk [b0474]

121. Nucleoside-diphosphate kinase (ATP:dADP), EC 2.7.4.6
   ATP + DADP <-> ADP + DATP  (cytosol)
   Genes: adk [b0474] or ndk [b2518]

122. DATP amine hydrolysis (spontaneous)
   DATP + H+ + H2O -> DITP + Ammonium  (cytosol)
   Genes: none (spontaneous)

123. Nucleoside-triphosphatase (dITP)
   DITP + H2O -> DIDP + H+ + Phosphate  (cytosol)
   Genes: yjjX [b4394]

124. Nucleoside triphosphate pyrophosphorylase (ditp), EC 3.6.1.-, 3.6.1.66
   DITP + H2O -> DIMP + H+ + Diphosphate  (cytosol)
   Genes: rdgB [b2954]

125. 5'-nucleotidase (dIMP)
   DIMP + H2O -> Deoxyinosine + Phosphate  (cytosol)
   Genes: yfbR [b2291] or umpG [b2744]

126. Nucleoside triphosphate pyrophosphorylase (datp), EC 3.6.1.19, 3.6.1.9
   DATP + H2O -> DAMP + H+ + Diphosphate  (cytosol)
   Genes: mazG [b2781] or nudB [b1865]

127. 5'-nucleotidase (dAMP), EC 3.1.3.5, 3.1.3.89
   DAMP + H2O -> Deoxyadenosine + Phosphate  (cytosol)
   Genes: yfbR [b2291] or umpG [b2744]

128. Deoxyadenosine deaminase, EC 3.5.4.4
   Deoxyadenosine + H+ + H2O -> Deoxyinosine + Ammonium  (cytosol)
   Genes: add [b1623]

129. Ribonucleoside-diphosphate reductase (ADP) (glutaredoxin)
   ADP + Glutaredoxin (reduced) -> DADP + Glutaredoxin (oxidized) + H2O  (cytosol)
   Genes: (grxB [b1064] and (nrdE [b2675] and nrdF [b2676])) or (grxC [b3610] and (nrdE [b2675] and nrdF [b2676])) or (grxD [b1654] and (nrdE [b2675] and nrdF [b2676])) or (grxA [b0849] and (nrdE [b2675] and nrdF [b2676]))

130. Ribonucleoside-diphosphate reductase (GDP), EC 1.17.4.1
   GDP + Reduced thioredoxin -> DGDP + H2O + Oxidized thioredoxin  (cytosol)
   Genes: ((nrdA [b2234] and nrdB [b2235]) and trxA [b3781]) or ((nrdA [b2234] and nrdB [b2235]) and trxC [b2582])

131. Deoxyguanylate kinase (dGMP:ATP), EC 2.7.4.12, 2.7.4.13, 2.7.4.8
   ATP + DGMP <-> ADP + DGDP  (cytosol)
   Genes: gmk [b3648]

132. Nucleoside-diphosphate kinase (ATP:dGDP), EC 2.7.4.6
   ATP + DGDP <-> ADP + DGTP  (cytosol)
   Genes: adk [b0474] or ndk [b2518]

133. Nucleoside triphosphate pyrophosphorylase (dgtp), EC 3.6.1.-, 3.6.1.19, 3.6.1.9
   DGTP + H2O -> DGMP + H+ + Diphosphate  (cytosol)
   Genes: mutT [b0099] or mazG [b2781]

134. 5'-nucleotidase (dGMP), EC 3.1.3.5, 3.1.3.89
   DGMP + H2O -> Deoxyguanosine + Phosphate  (cytosol)
   Genes: yfbR [b2291] or umpG [b2744]

135. Nucleoside triphosphate tripolyhydrolase, EC 3.1.5.1
   DGTP + H2O -> Deoxyguanosine + Inorganic triphosphate  (cytosol)
   Genes: dgt [b0160]

136. Ribonucleoside-diphosphate reductase (GDP) (glutaredoxin)
   GDP + Glutaredoxin (reduced) -> DGDP + Glutaredoxin (oxidized) + H2O  (cytosol)
   Genes: (grxA [b0849] and (nrdE [b2675] and nrdF [b2676])) or (grxC [b3610] and (nrdE [b2675] and nrdF [b2676])) or (grxB [b1064] and (nrdE [b2675] and nrdF [b2676])) or (grxD [b1654] and (nrdE [b2675] and nrdF [b2676]))

137. Ribonucleoside-diphosphate reductase (UDP), EC 1.17.4.1
   Reduced thioredoxin + UDP -> DUDP + H2O + Oxidized thioredoxin  (cytosol)
   Genes: ((nrdA [b2234] and nrdB [b2235]) and trxA [b3781]) or ((nrdA [b2234] and nrdB [b2235]) and trxC [b2582])

138. Ribonucleoside-diphosphate reductase (UDP) (glutaredoxin)
   Glutaredoxin (reduced) + UDP -> DUDP + Glutaredoxin (oxidized) + H2O  (cytosol)
   Genes: (grxA [b0849] and (nrdE [b2675] and nrdF [b2676])) or (grxB [b1064] and (nrdE [b2675] and nrdF [b2676])) or (grxC [b3610] and (nrdE [b2675] and nrdF [b2676])) or (grxD [b1654] and (nrdE [b2675] and nrdF [b2676]))

139. Ribonucleoside-triphosphate reductase (ATP) (flavodoxin)
   ATP + 2 Flavodoxin reduced + 2 H+ -> DATP + 2 Flavodoxin semi oxidized + H2O  (cytosol)
   Genes: (fldA [b0684] and fpr [b3924] and nrdD [b4238] and nrdG [b4237]) or (fldB [b2895] and fpr [b3924] and nrdD [b4238] and nrdG [b4237]) or (fldA [b0684] and nrdD [b4238]) or (fldB [b2895] and nrdD [b4238])

140. Ribonucleoside-triphosphate reductase (GTP) (flavodoxin)
   2 Flavodoxin reduced + GTP + 2 H+ -> DGTP + 2 Flavodoxin semi oxidized + H2O  (cytosol)
   Genes: (fldA [b0684] and fpr [b3924] and nrdD [b4238] and nrdG [b4237]) or (fldB [b2895] and fpr [b3924] and nrdD [b4238] and nrdG [b4237]) or (fldA [b0684] and nrdD [b4238]) or (fldB [b2895] and nrdD [b4238])

Genes: cpdB, rutD, add, adeD, adk, cyaA, nudE, nudF, apt, amn, apaH, lysU, codA, cdd, udk, cmk, dcd, gmk, tmk, preA, preT, tdk, deoA, deoD, dut, nudI, gsk, guaD, gpt, hpt, xdhA, xdhB, xdhC, rihC, rutE, ydfG, ndk, nadD, yfbR, umpG, yjjG, ushA, aphA, hscC, rsgA, yjjX, appA, mutT, mazG, rdgB, nudG, nudB, dgt, dosP, rutC, xapA, udp, rutA, rutF, nrdA, nrdB, trxC, trxA, grxB, nrdE, nrdF, grxC, grxD, grxA, fldA, fpr, nrdD, nrdG, fldB, thyA, pyrH, upp, rutB